# Oxidative phosphorylation - Shewanella baltica OS223
KEGG pathway sbp00190
Organism: Shewanella baltica OS223 (Prokaryotes > Bacteria > other Gammaproteobacteria > Shewanella)
Derived from the reference map by orthology, which does not show that the pathway is active here.
Class: Metabolism > Energy metabolism

Reactions:
  Succinate + Quinone => Fumarate + Hydroquinone. Quinone + Succinate <=> Hydroquinone + Fumarate (R02164, EC 1.3.5.1). Catalysed by succinate dehydrogenase flavoprotein subunit: Sbal223_0637, Sbal223_3883; succinate dehydrogenase flavoprotein subunit: Sbal223_1834; succinate dehydrogenase iron-sulfur subunit: Sbal223_1835; succinate dehydrogenase cytochrome b subunit: Sbal223_1832; succinate dehydrogenase membrane anchor subunit: Sbal223_1833; succinate dehydrogenase iron-sulfur subunit: Sbal223_0636, Sbal223_3882; succinate dehydrogenase subunit C: Sbal223_3884, Sbal223_3885, Sbal223_0638.

Other genes on the map:
  Sbal223_3222: FAD-dependent pyridine nucleotide-disulphide oxidoreductase [K03885; EC 1.6.5.9]
  Sbal223_3706: ubiquinol-cytochrome c reductase, iron-sulfur subunit [K00411; EC 7.1.1.8]
  Sbal223_3705: Cytochrome b/b6 domain protein [K00412]
  Sbal223_3704: cytochrome c1 [K00413]
  Sbal223_4120: protoheme IX farnesyltransferase [K02257; EC 2.5.1.141]
  Sbal223_4150: protoheme IX farnesyltransferase [K02257; EC 2.5.1.141]
  Sbal223_4149: cytochrome o ubiquinol oxidase subunit IV [K02300]
  Sbal223_4115: cytochrome c oxidase subunit III [K02276; EC 7.1.1.9]
  Sbal223_4113: cytochrome c oxidase, subunit I [K02274; EC 7.1.1.9]
  Sbal223_4112: cytochrome c oxidase, subunit II [K02275; EC 7.1.1.9]
  Sbal223_4114: cytochrome c oxidase assembly protein CtaG/Cox11 [K02258]
  Sbal223_4119: cytochrome oxidase assembly [K02259; EC 1.17.99.9]
  Sbal223_2214: cytochrome c oxidase, cbb3-type, subunit I [K00404; EC 7.1.1.9]
  Sbal223_2215: cytochrome c oxidase, cbb3-type, subunit II [K00405]
  Sbal223_2216: Cbb3-type cytochrome oxidase component [K00407]
  Sbal223_2217: cytochrome c oxidase, cbb3-type, subunit III [K00406]
  Sbal223_4148: cytochrome o ubiquinol oxidase, subunit III [K02299]
  Sbal223_4147: cytochrome o ubiquinol oxidase, subunit I [K02298; EC 7.1.1.3]
  Sbal223_4146: ubiquinol oxidase, subunit II [K02297; EC 7.1.1.3]
  Sbal223_1384: cytochrome bd ubiquinol oxidase subunit I [K00425; EC 7.1.1.7]
  Sbal223_3376: cytochrome bd ubiquinol oxidase subunit I [K00425; EC 7.1.1.7]
  Sbal223_1385: cytochrome d ubiquinol oxidase, subunit II [K00426; EC 7.1.1.7]
  Sbal223_3377: cytochrome d ubiquinol oxidase, subunit II [K00426; EC 7.1.1.7]
  Sbal223_1386: cyd operon protein YbgT [K00424; EC 7.1.1.7]
  Sbal223_4312: ATP synthase F1, alpha subunit [K02111; EC 7.1.2.2, 7.2.2.1]
  Sbal223_4310: ATP synthase F1, beta subunit [K02112; EC 7.1.2.2, 7.2.2.1]
  Sbal223_4311: ATP synthase F1, gamma subunit [K02115]
  Sbal223_4313: ATP synthase F1, delta subunit [K02113]
  Sbal223_4309: ATP synthase F1, epsilon subunit [K02114]
  Sbal223_4316: ATP synthase F0, A subunit [K02108]
  Sbal223_4314: ATP synthase F0, B subunit [K02109]
  Sbal223_4315: ATP synthase F0, C subunit [K02110]
  Sbal223_0454: Inorganic diphosphatase [K15986; EC 3.6.1.1]
  Sbal223_2455: Polyphosphate kinase [K00937; EC 2.7.4.1]

Modules complete in this genome:
  Cytochrome c oxidase, cbb3-type (M00156)
  Cytochrome bd ubiquinol oxidase (M00153)
  Succinate dehydrogenase, prokaryotes (M00149)
  Cytochrome bc1 complex respiratory unit (M00151)
  Cytochrome c oxidase, prokaryotes (M00155)
  Cytochrome o ubiquinol oxidase (M00417)
  F-type ATPase, prokaryotes and chloroplasts (M00157)
